# De Novo Triacylglycerol Biosynthesis TG(18:0/22:6(4Z,7Z,10Z,13Z,16Z,19Z)/22:6(4Z,7Z,10Z,13Z,16Z,19Z)) (SMP0090112, PW091132)

Organism: Rattus norvegicus
Category: Metabolite Pathway / Metabolic
Propagated by homology from SMP0018862

## Description
A triglyceride (TG, triacylglycerol, TAG, or triacylglyceride) is an ester derived from glycerol and three fatty acids. Triglycerides are the main constituents of body fat in humans and other animals, as well as vegetable fat. They are also present in the blood to enable the bidirectional transference of adipose fat and blood glucose from the liver, and are a major component of human skin oils (Wikipedia). De novo biosynthesis of triglycerides is also known as the phosphatidic acid pathway, and it is mainly associated with the liver and adipose tissue. All membrane-localized enzymes are coloured dark green in the image. First, dihydroxyacetone phosphate (or glycerone phosphate) from glycolysis is used by the cytosolic enzyme glycerol-3-phosphate dehydrogenase [NAD(+)] to synthesize sn-glycerol 3-phosphate. Second, the mitochondrial outer membrane enzyme glycerol-3-phosphate acyltransferase esterifies an acyl-group to the sn-1 position of sn-glycerol 3-phosphate to form 1-acyl-sn-glycerol 3-phosphate (lysophosphatidic acid or LPA). The next three steps are localized to the endoplasmic reticulum membrane. The enzyme 1-acyl-sn-glycerol-3-phosphate acyltransferase converts LPA into phosphatidic acid (1,2-diacyl-sn-glycerol 3-phosphate) by esterifying an acyl-group to the sn-2 position of the glycerol backbone. Next, magnesium-dependent phosphatidate phosphatase catalyzes the conversion of phosphatidic acid into diacylglycerol. Last, the enzyme diacylglycerol O-acyltransferase synthesizes triacylglycerol from diacylglycerol and a fatty acyl-CoA.

## Reactions and transport
1. NADH + Dihydroxyacetone phosphate + Hydrogen Ion => NAD + Glycerol 3-phosphate; catalyst: Glycerol-3-phosphate dehydrogenase [NAD(+)], cytoplasmic (Gpd1l)
2. Stearoyl-CoA + Glycerol 3-phosphate => Coenzyme A + LPA(18:0/0:0); catalyst: Glycerol-3-phosphate acyltransferase 2, mitochondrial (Gpat2)
3. Transport: LPA(18:0/0:0) [Mitochondrial Outer Membrane] => LPA(18:0/0:0) [Endoplasmic Reticulum Membrane]
4. Docosahexaenoyl-CoA + LPA(18:0/0:0) => Coenzyme A + PA(18:0/22:6(4Z,7Z,10Z,13Z,16Z,19Z)); catalyst: 1-acylglycerol-3-phosphate O-acyltransferase 1
5. Water + PA(18:0/22:6(4Z,7Z,10Z,13Z,16Z,19Z)) => DG(18:0/22:6(4Z,7Z,10Z,13Z,16Z,19Z)/0:0) + Phosphate; catalyst: Lipin 2
6. Docosahexaenoyl-CoA + DG(18:0/22:6(4Z,7Z,10Z,13Z,16Z,19Z)/0:0) => Coenzyme A + TG(18:0/22:6(4Z,7Z,10Z,13Z,16Z,19Z)/22:6(4Z,7Z,10Z,13Z,16Z,19Z)); catalyst: Diacylglycerol O-acyltransferase (Dgat1)

## Linked pathways
Glycolysis via Dihydroxyacetone phosphate

## Proteins
Glycerol-3-phosphate dehydrogenase [NAD(+)] (Gpd1l, D3ZAP9); Glycerol-3-phosphate acyltransferase 2, mitochondrial (Gpat2, D3ZI76); 1-acylglycerol-3-phosphate O-acyltransferase 1; Lipin 2; Diacylglycerol O-acyltransferase 1 (Dgat1, Q9ERM3)

## Metabolites
Coenzyme A; DG(18:0/22:6(4Z,7Z,10Z,13Z,16Z,19Z)/0:0); Dihydroxyacetone phosphate; Docosahexaenoyl-CoA; Glycerol 3-phosphate; Hydrogen Ion; LPA(18:0/0:0); NAD; NADH; PA(18:0/22:6(4Z,7Z,10Z,13Z,16Z,19Z)); Phosphate; Stearoyl-CoA; TG(18:0/22:6(4Z,7Z,10Z,13Z,16Z,19Z)/22:6(4Z,7Z,10Z,13Z,16Z,19Z)); Water

## References
PMID 15057822, PMID 22673903